DNA replication - Campylobacter jejuni subsp. jejuni YH001
KEGG pathway cjy03030
Organism: Campylobacter jejuni subsp. jejuni YH001 (Prokaryotes > Bacteria > Campylobacterota > Campylobacter)
Genes are placed on KEGG's reference pathway by orthology. The organism may not use every step.
Class: Genetic Information Processing > Replication and repair

Genes
* dnaQ (QZ67_00458): 3'-5' exonuclease [K02342; EC 2.7.7.7]
* QZ67_01385: exonuclease domain-containing protein [K02342; EC 2.7.7.7]
* dnaE (QZ67_00731): DNA polymerase III subunit alpha [K02337; EC 2.7.7.7]
* dnaX (QZ67_01234): DNA polymerase III subunit gamma/tau [K02343; EC 2.7.7.7]
* QZ67_00598: DNA polymerase III subunit delta' [K02341; EC 2.7.7.7]
* holA (QZ67_00645): DNA polymerase III subunit delta [K02340; EC 2.7.7.7]
* dnaN (QZ67_00002): DNA polymerase III subunit beta [K02338; EC 2.7.7.7]
* dnaB (QZ67_00573): replicative DNA helicase [K02314; EC 5.6.2.3]
* dnaG (QZ67_01767): DNA primase [K02316; EC 2.7.7.101]
* ssb (QZ67_01145): single-stranded DNA-binding protein [K03111]
* QZ67_02680: single-stranded DNA-binding protein [K03111]
* rnhA (QZ67_01765): ribonuclease HI [K03469; EC 3.1.26.4]
* rnhB (QZ67_00009): ribonuclease HII [K03470; EC 3.1.26.4]
* ligA (QZ67_00600): NAD-dependent DNA ligase LigA [K01972; EC 6.5.1.2]
